glycolysis II (from fructose 6-phosphate) in an organism or community that the file does not name
Subsystem of BPE_RA7 (Devlin-Moyer/macaw), a genome-scale metabolic model of an organism or community that the file does not name. It holds 8 reactions and 8 genes.

1. triosephosphate isomerase;triose-phosphate isomerase;D-glyceraldehyde-3-phosphate aldose-ketose-isomerase;triose phosphate isomerase (TRIOSEPISOMERIZATION-RXN), EC 5.3.1.1
   D-glyceraldehyde 3-phosphate <-> glycerone phosphate  (system)
   Genes: BP0801

2. enolase;phosphoglycerate enolase;phosphopyruvate hydratase (2PGADEHYDRAT-RXN), EC 4.2.1.11
   2-phospho-D-glycerate <-> phosphoenolpyruvate + H2O  (system)
   Genes: BP2386

3. pyruvate kinase (PEPDEPHOS-RXN), EC 2.7.1.40
   ADP + phosphoenolpyruvate + H+ -> ATP + pyruvate  (system)
   Genes: BP3333

4. pyruvate, water dikinase;phosphoenolpyruvate synthetase (PEPSYNTH-RXN), EC 2.7.9.2
   ATP + pyruvate + H2O -> AMP + phosphoenolpyruvate + 2 H+ + phosphate  (system)
   Genes: BP1436

5. fructose 1,6-bisphosphatase;fructose-1,6-bisphosphatase;fructose-1,6-biphosphate phosphatase (F16BDEPHOS-RXN), EC 3.1.3.11
   fructose 1,6-bisphosphate + H2O -> beta-D-fructofuranose 6-phosphate + phosphate  (system)
   Genes: BP0868

6. glyceraldehyde-3-phosphate dehydrogenase;glyceraldehyde 3-phosphate dehydrogenase;NAD+-dependent glyceraldehyde-3-phosphate dehydrogenase;NAD-dependent glyceraldehyde-3-phosphate dehydrogenase (GAPOXNPHOSPHN-RXN), EC 1.2.1.12
   D-glyceraldehyde 3-phosphate + NAD+ + phosphate <-> 3-phospho-D-glyceroyl-phosphate + NADH + H+  (system)
   Genes: BP1000

7. phosphoglycerate kinase;3-phosphoglycerate kinase (PHOSGLYPHOS-RXN), EC 2.7.2.3
   ATP + 3-phospho-D-glycerate <-> ADP + 3-phospho-D-glyceroyl-phosphate  (system)
   Genes: BP0801 or BP1001

8. 2,3-bisphosphoglycerate-dependent phosphoglycerate mutase (RXN-15513), EC 5.4.2.11
   2-phospho-D-glycerate <-> 3-phospho-D-glycerate  (system)
   Genes: BP0607